Pantothenate and CoA biosynthesis in Arabidopsis thaliana
Subsystem of Model Exported from COBRA Toolbox (emilpaulitz/PCM), a genome-scale metabolic model of Arabidopsis thaliana. It holds 7 reactions and 7 genes.

1. L-Valine:2-oxoglutarate aminotransferase, EC 2.6.1.42
   alpha-Ketoglutarate, 2-Oxoglutarate + L-Valine <-> Glutamate + 3-Methyl-2-oxobutanoate  (chloroplast)
   Genes: LOC104418416

2. (R)-2,3-Dihydroxy-3-methylbutanoate hydro-lyase, EC 4.2.1.9
   (R)-2,3-dihydroxy-3-methylbutanoate <-> H2O, water + 3-Methyl-2-oxobutanoate  (chloroplast)
   Genes: lcl_NC_052619.1_prot_XP_039155869.1_2545

3. 3-aminopropanal:NAD+ oxidoreductase, EC 1.2.1.19, 1.2.1.3, 1.2.1.5
   H2O, water + Nicotinamide adenine dinucleotide + 3-Aminopropanal -> Nicotinamide adenine dinucleotide - reduced + H+, proton + beta-Alanine  (chloroplast)
   Genes: ALDH3I1 or ALDH10A8
   Note: Imported from aragem model, gpr from Uniprot

4. (R)-2,3-dihydroxy-3-methylbutanoate:NADP+ oxidoreductase (isomerizing), EC 1.1.1.86
   Nicotinamide adenine dinucleotide phosphate + (R)-2,3-dihydroxy-3-methylbutanoate <-> Nicotinamide adenine dinucleotide phosphate - reduced + H+, proton + 2-Acetolactate  (chloroplast)
   Genes: LOC104424989 or lcl_NC_052622.1_prot_XP_010035847.2_1106

5. 5,6-Dihydrouracil:NADP+ oxidoreductase, EC 1.3.1.2
   Nicotinamide adenine dinucleotide phosphate + 5,6-Dihydrouracil <-> Nicotinamide adenine dinucleotide phosphate - reduced + H+, proton + Uracil  (chloroplast)
   Genes: PYD1

6. 3-ureidopropanoate amidohydrolase, EC 3.5.1.6
   H2O, water + H+, proton + 3-Ureidopropionate -> CO2, carbon dioxide + Ammonia + beta-Alanine  (chloroplast)
   Genes: unknown gene
   Note: Evidence and GPR from Uniprot or BRENDA

7. 5,6-dihydrouracil amidohydrolase, EC 3.5.2.2
   H2O, water + 5,6-Dihydrouracil <-> 3-Ureidopropionate  (chloroplast)
   Genes: unknown gene
   Note: Evidence and GPR from Uniprot or BRENDA

Genes: LOC104418416, LOC104424989, lcl_NC_052622.1_prot_XP_010035847.2_1106, lcl_NC_052619.1_prot_XP_039155869.1_2545, ALDH3I1, ALDH10A8, PYD1